A KEGG organism pathway
Organism: Helicobacter pylori Sat464 (Prokaryotes > Bacteria > Campylobacterota > Helicobacter)
Derived from the reference map by orthology, which does not show that the pathway is active here.

## Genes
  ddl (HPSAT_03105): D-alanyl-alanine synthetase A [K01921; EC 6.3.2.4]
  HPSAT_04605: alanine racemase [K01775; EC 5.1.1.1]
  HPSAT_03095: UDP-MurNac-pentapeptide presynthetase (murF) [K01929; EC 6.3.2.10]
  mraY (HPSAT_04295): phospho-N-acetylmuramoyl-pentapeptide-transferase [K01000; EC 2.7.8.13]
  murG (HPSAT_05560): undecaprenyldiphospho-muramoylpentapeptide beta-N-acetylglucosaminyltransferase [K02563; EC 2.4.1.227]

This pathway is Vancomycin resistance - Helicobacter pylori Sat464.
KEGG pathway hpt01502
Class: Human Diseases > Drug resistance: antimicrobial
